Drug metabolism - cytochrome P450 in Lactobacillus hominis DSM 23910 = CRBIP 24.179
Subsystem of 872328.3 (emmamglass/ProbioticsAndWomensHealth), a genome-scale metabolic model of Lactobacillus hominis DSM 23910 = CRBIP 24.179. It holds 4 reactions and 2 genes.
The model file names no subsystems; reactions are grouped by the subsystem or pathway that their identifiers have in BiGG, VMH, KEGG or MetaCyc, so a group may be only a fragment of its pathway.
Gene identifiers with a prefix, such as sas:SAS0873, appear to be sequence matches in KEGG and can belong to other species.

1. 4-Glutathionyl Cyclophosphamide Hydrolase, EC 2.5.1.18
   Aldophosphamide + GSH ⇌ 4-Glutathionyl cyclophosphamide + H2O  (cytosol)
   Genes: sas:SAS0873

2. 2-phenyl-1,3-propanediol monocarbamate:NAD+ oxidoreductase, EC 1.1.1.1
   2-Phenyl-1,3-propanediol monocarbamate + NAD ⇌ 3-Carbamoyl-2-phenylpropionaldehyde + NADH + H+  (cytosol)
   Genes: ljo:LJ_1120

3. 4-hydroxy-5-phenyltetrahydro-1,3-oxazin-2-one:NAD+ oxidoreductase, EC 1.1.1.1
   4-Hydroxy-5-phenyltetrahydro-1,3-oxazin-2-one + NAD → 5-Phenyl-1,3-oxazinane-2,4-dione + NADH + H+  (cytosol)
   Genes: ljo:LJ_1120

4. alcophosphamide:NAD+ oxidoreductase, EC 1.1.1.1
   NADH + H+ + Aldophosphamide ⇌ Alcophosphamide + NAD  (cytosol)
   Genes: ljo:LJ_1120

Genes: sas:SAS0873, ljo:LJ_1120